Lipoic acid metabolism in Cyanobacterium aponinum (strain PCC 10605)
Subsystem of Path2Models BMID000000142832, a genome-scale metabolic model of Cyanobacterium aponinum (strain PCC 10605). It holds 6 reactions and 4 genes.
The model assigns no subsystems; reactions are grouped by the KEGG pathway of their KEGG reaction, so a group may be only a fragment of its pathway. Arrows are two-way because the pipeline did not curate directions.

- AMP + a [lipoyl-carrier protein] N6-lipoyl-L-lysine ⇌ lipoyl-AMP(1-) + apoprotein in the intracellular. R07771 (EC 2.7.7.63), encoded by Cyan10605_2148. KEGG R07771.
- H(+) + lipoate + ATP ⇌ diphosphate(3-) + lipoyl-AMP(1-) in the intracellular. ATP:lipoate adenylyltransferase (EC 2.7.7.63), encoded by Cyan10605_2148. KEGG R07770.
- holo-[acyl-carrier protein] + a [lipoyl-carrier protein] N6-lipoyl-L-lysine ⇌ Lipoyl-[acp] + apoprotein in the intracellular. lipoyl-[acp]:protein N6-lipoyltransferase (EC 2.3.1.181), encoded by Cyan10605_2201. KEGG R07769.
- 2 5'-deoxyadenosine + 2 L-methionine zwitterion + Lipoyl-[acp] ⇌ 2 S-adenosyl-L-methionine + 2 a sulfur acceptor + octanoyl-[acyl-carrier protein] in the intracellular. octanoyl-[acp]:sulfur sulfurtransferase (EC 2.8.1.8), encoded by Cyan10605_0399 or Cyan10605_3152. KEGG R07768.
- 2 5'-deoxyadenosine + 2 L-methionine zwitterion + a [lipoyl-carrier protein] N6-lipoyl-L-lysine ⇌ 2 S-adenosyl-L-methionine + Protein N6-(octanoyl)lysine + 2 a sulfur acceptor in the intracellular. protein N6-(octanoyl)lysine:sulfur sulfurtransferase (EC 2.8.1.8), encoded by Cyan10605_0399 or Cyan10605_3152. KEGG R07767.
- apoprotein + octanoyl-[acyl-carrier protein] ⇌ Protein N6-(octanoyl)lysine + holo-[acyl-carrier protein] in the intracellular. octanoyl-[acp]:protein N6-octanoyltransferase (EC 2.3.1.181), encoded by Cyan10605_2201. KEGG R07766.